Methane metabolism in Lacticaseibacillus rhamnosus CASL
Subsystem of Lactobacillus rhamnosus CASL (Tjmoutinho/Lactobacillus), a genome-scale metabolic model of Lacticaseibacillus rhamnosus CASL. It holds 3 reactions and 8 genes.
The model file names no subsystems; reactions are grouped by the subsystem or pathway that their identifiers have in BiGG, VMH, KEGG or MetaCyc, so a group may be only a fragment of its pathway.

1. ATP:D-fructose-6-phosphate 1-phosphotransferase, EC 2.7.1.11
   ATP + D-fructose-6-phosphate <-> ADP + H+ + D-fructose-1,6-bisphosphate  (cytosol)
   Genes: 1078018_._5_._peg_._357 or 1078018_._5_._peg_._314

2. D-Fructose-1,6-bisphosphate 1-phosphohydrolase, EC 3.1.3.11
   H2O + D-fructose-1,6-bisphosphate -> Phosphate + D-fructose-6-phosphate  (cytosol)
   Genes: 1078018_._5_._peg_._395 or 1078018_._5_._peg_._315

3. D-fructose-1,6-bisphosphate D-glyceraldehyde-3-phosphate-lyase (glycerone-phosphate-forming), EC 4.1.2.13
   D-fructose-1,6-bisphosphate <-> Glycerone-phosphate + Glyceraldehyde3-phosphate  (cytosol)
   Genes: 1078018_._5_._peg_._1527 or 1078018_._5_._peg_._1565 or 1078018_._5_._peg_._1938 or 1078018_._5_._peg_._573

Genes: 1078018_._5_._peg_._357, 1078018_._5_._peg_._314, 1078018_._5_._peg_._395, 1078018_._5_._peg_._315, 1078018_._5_._peg_._1527, 1078018_._5_._peg_._1565, 1078018_._5_._peg_._1938, 1078018_._5_._peg_._573